# Integrated stress response (ISR) signaling pathway - Methanobacterium sp. MB1
KEGG pathway meth04156
Organism: Methanobacterium sp. MB1 (Prokaryotes > Archaea > Methanobacteriota > Methanobacterium)
Genes are placed on KEGG's reference pathway by orthology. The organism may not use every step.
Class: Cellular Processes > Cell growth and death

Genes
* eif2a (MBMB1_1919): Translation initiation factor 2 subunit alpha [K03237]
* eif2b (MBMB1_1496): Translation initiation factor 2 subunit beta [K03238]
* eif2g (MBMB1_1379): Translation initiation factor 2 subunit gamma [K03242]
* MBMB1_1739: tRNA-Met [K14230]
* MBMB1_1903: tRNA-Met [K14230]
* dnaK (MBMB1_1898): Chaperone protein DnaK [K04043]
* thsB (MBMB1_0742): Thermosome subunit beta [K04077; EC 5.6.1.7]
* thsA (MBMB1_1060): Thermosome subunit alpha [K04077; EC 5.6.1.7]
